Valine, leucine, and isoleucine metabolism in Lactiplantibacillus plantarum WCFS1
Subsystem of (lab-lpl)-(iLPL728).seqplus (pg42876/Project_DraftModels), a genome-scale metabolic model of Lactiplantibacillus plantarum WCFS1. It holds 6 reactions and 2 genes.
The model file names no subsystems; reactions are grouped by the subsystem or pathway that their identifiers have in BiGG, VMH, KEGG or MetaCyc, so a group may be only a fragment of its pathway.

reaction | equation | compartment | EC | gene rule | PMID
VALTA: valine transaminase | 2 Oxoglutarate + L Valine <-> L Glutamate + 3 Methyl 2 oxobutanoate | cytosol | 2.6.1.42, 2.6.1.6 | COBRAProtein283 | -
ILETA: isoleucine transaminase | 2 Oxoglutarate + L Isoleucine <-> L Glutamate + S 3 Methyl 2 oxopentanoate | cytosol | 2.6.1.42 | COBRAProtein283 | -
LEUTA: leucine transaminase | 2 Oxoglutarate + L Leucine <-> L Glutamate + 4 Methyl 2 oxopentanoate | cytosol | 2.6.1.42, 2.6.1.6, 2.6.1.67 | COBRAProtein283 | -
ACLS: acetolactate synthase Also catalyzes ACHBS | 2 Pyruvate + H -> S 2 Acetolactate + CO2 | cytosol | 2.2.1.6 | COBRAProtein140 | -
THRD_L: L threonine deaminase | L Threonine -> Ammonium + 2 Oxobutanoate | cytosol | 4.3.1.19 | - | -
ACHBS: 2 aceto 2 hydroxybutanoate synthase | 2 Oxobutanoate + Pyruvate + H -> S 2 Aceto 2 hydroxybutanoate + CO2 | cytosol | 2.2.1.6 | COBRAProtein140 | -

Genes: COBRAProtein140, COBRAProtein283